Transport in an organism or community that the file does not name
Subsystem of HOT1A3_Genbank_annotations_parsed_by_Pathway_Tools_gapfill_model_SEED_model (wosnat/HOT1A3-model), a genome-scale metabolic model of an organism or community that the file does not name. It holds 63 reactions and 13 genes.
The model file names no subsystems; reactions are grouped by the subsystem or pathway that their identifiers have in BiGG, VMH, KEGG or MetaCyc, so a group may be only a fragment of its pathway.

reaction | equation | compartment | EC | gene rule | PMID
rxn05319_c0: H2Ot5 | H2O [extracellular_0] ⇌ H2O [cytosol_0] | several | - | unknown gene | -
rxn05145_c0: phosphate transporting ATPase | H2O [cytosol_0] + ATP [cytosol_0] + Phosphate [extracellular_0] → ADP [cytosol_0] + 2 Phosphate [cytosol_0] + H+ [cytosol_0] | several | 3.6.3.27, 3.A.1.7.-, 7.3.2.1 | ACZ81_RS04035 | -
rxn05602_c0: L-lactate reversible transport via proton symport | H+ [extracellular_0] + L-Lactate [extracellular_0] ⇌ H+ [cytosol_0] + L-Lactate [cytosol_0] | several | - | ACZ81_RS12900 | -
rxn05468_c0: O2 transport via diffusion | O2 [extracellular_0] → O2 [cytosol_0] | several | - | unknown gene | -
rxn05467_c0: CO2 transporter via diffusion | CO2 [extracellular_0] ⇌ CO2 [cytosol_0] | several | - | unknown gene | -
rxn05488_c0: acetate reversible transport via proton symport | Acetate [cytosol_0] + H+ [cytosol_0] → H+ [extracellular_0] + Acetate [extracellular_0] | several | 2.A.1.13.- | unknown gene | -
rxn10122_c0: NADH dehydrogenase (ubiquinone-8 & 3.5 protons) | NADH [cytosol_0] + 4.5 H+ [cytosol_0] + Ubiquinone-8 [cytosol_0] → Ubiquinol-8 [cytosol_0] + 3.5 H+ [extracellular_0] + NAD [cytosol_0] | several | 1.6.5.3 | unknown gene | -
rxn05226_c0: D glucose transport via PEP Pyr PTS | D-Glucose [extracellular_0] + Phosphoenolpyruvate [cytosol_0] → Pyruvate [cytosol_0] + D-glucose-6-phosphate [cytosol_0] | several | - | unknown gene | -
rxn05221_c0: Na plus Proline L symporter | L-Proline [extracellular_0] + Na+ [extracellular_0] ⇌ L-Proline [cytosol_0] + Na+ [cytosol_0] | several | - | ACZ81_RS09455 or ACZ81_RS06100 | -
rxn05638_c0: L-proline transport in via proton symport | L-Proline [extracellular_0] + H+ [extracellular_0] ⇌ L-Proline [cytosol_0] + H+ [cytosol_0] | several | - | unknown gene | -
rxn09121_c0: phosphate transport via diffusion (extracellular to periplasm) | Phosphate [cytosol_0] ⇌ Phosphate [extracellular_0] | several | - | ACZ81_RS04045 | -
rxn05571_c0: D gluconate transport via proton symport reversible | H+ [extracellular_0] + GLCN [extracellular_0] ⇌ H+ [cytosol_0] + GLCN [cytosol_0] | several | - | ACZ81_RS16635 | -
rxn09388_c0: Zn2 plus exporting ATPase | H2O [cytosol_0] + ATP [cytosol_0] + Zn2+ [cytosol_0] → ADP [cytosol_0] + Phosphate [cytosol_0] + Zn2+ [extracellular_0] + H+ [cytosol_0] | several | 3.6.3.5, 7.2.2.j | ACZ81_RS10400 | -
rxn09390_c0: zinc (Zn+2) transport via diffusion (extracellular to periplasm) | Zn2+ [cytosol_0] ⇌ Zn2+ [extracellular_0] | several | - | ACZ81_RS17890 | -
rxn05195_c0: ATP phosphohydrolase ferric ion transporting | H2O [cytosol_0] + ATP [cytosol_0] + fe3 [extracellular_0] → ADP [cytosol_0] + Phosphate [cytosol_0] + H+ [cytosol_0] + fe3 [cytosol_0] | several | 3.6.3.30, 7.2.2.e | unknown gene | -
rxn08241_c0: cobalt (Co+2) transport via diffusion (extracellular to periplasm) | Co2+ [cytosol_0] ⇌ Co2+ [extracellular_0] | several | - | ACZ81_RS03485 or ACZ81_RS07150 | -
rxn10570_c0: Methanol diffusion | Methanol [extracellular_0] ⇌ Methanol [cytosol_0] | several | - | unknown gene | -
rxn09672_c0: L-methionine reversible transport via proton symport | L-Methionine [extracellular_0] + H+ [extracellular_0] ⇌ H+ [cytosol_0] + L-Methionine [cytosol_0] | several | - | unknown gene | -
rxn05687_c0: Transport of putrescine extracellular | H+ [extracellular_0] + Putrescine [extracellular_0] ⇌ H+ [cytosol_0] + Putrescine [cytosol_0] | several | - | unknown gene | -
rxn12666_c0: Pyridoxal transport | Pyridoxal [extracellular_0] ⇌ Pyridoxal [cytosol_0] | several | - | unknown gene | -
rxn08192_c0: Cob(1)alamin transport via ABC system (periplasm) | Cbl [extracellular_0] + ATP [cytosol_0] + H2O [cytosol_0] ⇌ ADP [cytosol_0] + Cbl [cytosol_0] + H+ [cytosol_0] + Phosphate [cytosol_0] | several | 3.6.3.33 | unknown gene | -
rxn05663_c0: L-tryptophan transport in via proton symport | H+ [extracellular_0] + L-Tryptophan [extracellular_0] ⇌ H+ [cytosol_0] + L-Tryptophan [cytosol_0] | several | 2.A.3.1.- | unknown gene | -
rxn09678_c0: L-glutamine reversible transport via proton symport | L-Glutamine [extracellular_0] + H+ [extracellular_0] ⇌ L-Glutamine [cytosol_0] + H+ [cytosol_0] | several | - | unknown gene | -
rxn05645_c0: riboflavin transport in via proton symport | H+ [extracellular_0] + Riboflavin [extracellular_0] ⇌ Riboflavin [cytosol_0] + H+ [cytosol_0] | several | - | unknown gene | -
rxn05244_c0: Branched chain amino acid:H+ symporter (Isoleucine) | H+ [extracellular_0] + L-Isoleucine [extracellular_0] ⇌ L-Isoleucine [cytosol_0] + H+ [cytosol_0] | several | - | unknown gene | -
rxn05299_c0: HISt2 | L-Histidine [extracellular_0] + H+ [extracellular_0] ⇌ H+ [cytosol_0] + L-Histidine [cytosol_0] | several | - | unknown gene | -
rxn09693_c0: Biotin uptake | H+ [extracellular_0] + BIOT [extracellular_0] ⇌ H+ [cytosol_0] + BIOT [cytosol_0] | several | - | unknown gene | -
rxn05297_c0: GLUt2 | L-Glutamate [extracellular_0] + H+ [extracellular_0] ⇌ H+ [cytosol_0] + L-Glutamate [cytosol_0] | several | - | unknown gene | -
rxn09696_c0: S adenosylmethionine permease SAM3 | S-Adenosyl-L-methionine [extracellular_0] + H+ [extracellular_0] ⇌ S-Adenosyl-L-methionine [cytosol_0] + H+ [cytosol_0] | several | - | unknown gene | -
rxn05306_c0: PHEt6 | L-Phenylalanine [extracellular_0] + H+ [extracellular_0] ⇌ H+ [cytosol_0] + L-Phenylalanine [cytosol_0] | several | 2.A.3.1.- | unknown gene | -
rxn05303_c0: ARGt2 | L-Arginine [extracellular_0] + H+ [extracellular_0] ⇌ L-Arginine [cytosol_0] + H+ [cytosol_0] | several | - | unknown gene | -
rxn05217_c0: Aspartate-H+ symport | L-Aspartate [extracellular_0] + H+ [extracellular_0] ⇌ H+ [cytosol_0] + L-Aspartate [cytosol_0] | several | - | unknown gene | -
rxn05301_c0: TYRt6 | L-Tyrosine [extracellular_0] + H+ [extracellular_0] ⇌ H+ [cytosol_0] + L-Tyrosine [cytosol_0] | several | 2.A.3.1.- | unknown gene | -
rxn05300_c0: THRt2 | H+ [extracellular_0] + L-Threonine [extracellular_0] ⇌ L-Threonine [cytosol_0] + H+ [cytosol_0] | several | - | unknown gene | -
rxn05496_c0: L-alanine transport in via proton symport | H+ [extracellular_0] + L-Alanine [extracellular_0] ⇌ H+ [cytosol_0] + L-Alanine [cytosol_0] | several | - | unknown gene | -
rxn05305_c0: L lysine transport out via proton antiport reversible | H+ [extracellular_0] + L-Lysine [cytosol_0] ⇌ L-Lysine [extracellular_0] + H+ [cytosol_0] | several | - | unknown gene | -
rxn05255_c0: folate transport via proton simport | Folate [extracellular_0] + H+ [extracellular_0] ⇌ H+ [cytosol_0] + Folate [cytosol_0] | several | - | unknown gene | -
rxn05308_c0: Pantothenate reversible transport via proton symport | H+ [extracellular_0] + PAN [extracellular_0] ⇌ H+ [cytosol_0] + PAN [cytosol_0] | several | - | unknown gene | -
rxn09690_c0: L-cysteine reversible transport via proton symport | H+ [extracellular_0] + L-Cysteine [extracellular_0] ⇌ H+ [cytosol_0] + L-Cysteine [cytosol_0] | several | - | unknown gene | -
rxn05307_c0: SERt2 | L-Serine [extracellular_0] + H+ [extracellular_0] ⇌ H+ [cytosol_0] + L-Serine [cytosol_0] | several | 2.A.42.-.- | unknown gene | -
rxn09657_c0: Thiamine transporter | H+ [extracellular_0] + Thiamin [extracellular_0] ⇌ Thiamin [cytosol_0] + H+ [cytosol_0] | several | - | unknown gene | -
rxn05582_c0: glycine transport in/out via proton symport | H+ [extracellular_0] + Glycine [extracellular_0] ⇌ Glycine [cytosol_0] + H+ [cytosol_0] | several | 2.A.3.1.- | unknown gene | -
rxn05652_c0: spermidine transport in via proton antiport | Spermidine [cytosol_0] + H+ [extracellular_0] ⇌ H+ [cytosol_0] + Spermidine [extracellular_0] | several | - | unknown gene | -
rxn05148_c0: Heme transport via ABC system | ATP [cytosol_0] + H2O [cytosol_0] + Heme [extracellular_0] ⇌ Phosphate [cytosol_0] + ADP [cytosol_0] + Heme [cytosol_0] + H+ [cytosol_0] | several | - | unknown gene | -
rxn05310_c0: Nicotinate transport Plasma membrane | Niacin [extracellular_0] ⇌ Niacin [cytosol_0] | several | - | unknown gene | -
rxn05669_c0: L-valine transport in via proton symport | H+ [extracellular_0] + L-Valine [extracellular_0] ⇌ L-Valine [cytosol_0] + H+ [cytosol_0] | several | - | unknown gene | -
rxn05508_c0: L-asparagine transport in via proton symport | L-Asparagine [extracellular_0] + H+ [extracellular_0] ⇌ H+ [cytosol_0] + L-Asparagine [cytosol_0] | several | - | unknown gene | -
rxn05243_c0: Branched chain amino acid:H+ symporter (Leucine) | H+ [extracellular_0] + L-Leucine [extracellular_0] ⇌ L-Leucine [cytosol_0] + H+ [cytosol_0] | several | - | unknown gene | -
rxn08233_c0: Chlorideproton antiport | 2 Cl- [extracellular_0] + H+ [cytosol_0] → H+ [extracellular_0] + 2 Cl- [cytosol_0] | several | - | unknown gene | -
rxn05213_c0: citrate-Ca2+:H+ symporter | H+ [extracellular_0] + Citrate [extracellular_0] + Ca2+ [extracellular_0] → Ca2+ [cytosol_0] + H+ [cytosol_0] + Citrate [cytosol_0] | several | - | unknown gene | -
rxn05596_c0: potassium transport out via proton antiport | H+ [cytosol_0] + K+ [extracellular_0] → K+ [cytosol_0] + H+ [extracellular_0] | several | 2.A.37.-.- | unknown gene | -
rxn08275_c0: copper transport out via proton antiport | H+ [cytosol_0] + Cu2+ [extracellular_0] → Cu2+ [cytosol_0] + H+ [extracellular_0] | several | - | unknown gene | -
rxn10124_c0: NADH dehydrogenase (demethylmenaquinone-8 & 2.8 protons) | NAD [cytosol_0] + 2.8 H+ [extracellular_0] + 2-Demethylmenaquinol 8 [cytosol_0] → 2-Demethylmenaquinone 8 [cytosol_0] + 3.8 H+ [cytosol_0] + NADH [cytosol_0] | several | 1.6.5.3 | unknown gene | -
rxn05466_c0: Ammonia transport via diffusion | NH3 [extracellular_0] → NH3 [cytosol_0] | several | - | unknown gene | -
rxn05651_c0: sulfate transport in via proton symport | Sulfate [extracellular_0] + H+ [extracellular_0] → H+ [cytosol_0] + Sulfate [cytosol_0] | several | 2.A.53.-.- | unknown gene | -
rxn05520_c0: citrate transport in via Mn complex | Mn2+ [extracellular_0] + Citrate [extracellular_0] + H+ [extracellular_0] → Mn2+ [cytosol_0] + H+ [cytosol_0] + Citrate [cytosol_0] | several | - | unknown gene | -
rxn05627_c0: nitrate transport in via proton symport | H+ [extracellular_0] + Nitrate [extracellular_0] → Nitrate [cytosol_0] + H+ [cytosol_0] | several | - | unknown gene | -
rxn10121_c0: Nitrate reductase (Menaquinol-8) | Nitrate [cytosol_0] + Menaquinol 8 [cytosol_0] + H+ [extracellular_0] → H2O [cytosol_0] + Menaquinone 8 [cytosol_0] + Nitrite [cytosol_0] | several | - | unknown gene | -
rxn14418_c0: cytochrome-bd reductase (ubiquinol: 2 protons) | cytochrome-bd-ox [cytosol_0] + Ubiquinol-8 [cytosol_0] → 2 H+ [extracellular_0] + Ubiquinone-8 [cytosol_0] + cytochrome-bd-red [cytosol_0] | several | - | unknown gene | -
rxn14419_c0: cytochrome-bd oxidase (2 protons translocated) | 0.5 O2 [cytosol_0] + 4 H+ [cytosol_0] + cytochrome-bd-red [cytosol_0] → cytochrome-bd-ox [cytosol_0] + 2 H+ [extracellular_0] + H2O [cytosol_0] | several | - | unknown gene | -
rxn08924_c0: Mg2 plus importing ATPase | H2O [cytosol_0] + ATP [cytosol_0] + Mg [extracellular_0] → ADP [cytosol_0] + Phosphate [cytosol_0] + H+ [cytosol_0] + Mg [cytosol_0] | several | 3.6.3.2, 7.2.2.m | unknown gene | -
rxn05616_c0: magnesium transport in/out via permease (no H+) | Mg [cytosol_0] ⇌ Mg [extracellular_0] | several | 1.A.35.-.- | ACZ81_RS00640 or ACZ81_RS03705 or ACZ81_RS00790 or ACZ81_RS03485 or ACZ81_RS07150 | -
rxn05214_c0: Citrate-Mg2+:H+ symporter | Citrate [extracellular_0] + Mg [extracellular_0] + H+ [extracellular_0] → H+ [cytosol_0] + Mg [cytosol_0] + Citrate [cytosol_0] | several | - | unknown gene | -

Genes: ACZ81_RS04035, ACZ81_RS12900, ACZ81_RS09455, ACZ81_RS06100, ACZ81_RS04045, ACZ81_RS16635, ACZ81_RS10400, ACZ81_RS03485, ACZ81_RS07150, ACZ81_RS00640, ACZ81_RS03705, ACZ81_RS00790, ACZ81_RS17890